Pathway: Oxidative phosphorylation - Rhizobium sp. BT03
KEGG pathway rhiz00190
Organism: Rhizobium sp. BT03 (Prokaryotes > Bacteria > Alphaproteobacteria > Rhizobium)
Projected from a reference pathway through KEGG orthologs, so not all of it need apply to this organism.
Only part of this genome's gene assignments is listed here.
Class: Metabolism > Energy metabolism

Reactions:
* Succinate + Quinone => Fumarate + Hydroquinone. Quinone + Succinate <=> Hydroquinone + Fumarate (R02164, EC 1.3.5.1). Catalysed by succinate dehydrogenase flavoprotein subunit: sdhA (QMO80_002903); succinate dehydrogenase cytochrome b subunit: sdhC (QMO80_002901); succinate dehydrogenase membrane anchor subunit: sdhD (QMO80_002902).
* Ubiquinone + NADH + H+ => Ubiquinol + NAD+. Ubiquinone + NADH + H+ + 4 H+ <=> Ubiquinol + NAD+ + 4 H+ (R11945, EC 7.1.1.2). Catalysed by NADH-quinone oxidoreductase subunit C: QMO80_001452; NADH-quinone oxidoreductase subunit E: QMO80_000970; NADH-quinone oxidoreductase subunit F: nuoF (QMO80_000971), nuoF (QMO80_001455); NADH-quinone oxidoreductase subunit G: nuoG (QMO80_000969), nuoG (QMO80_001456); NADH-quinone oxidoreductase subunit H: nuoH (QMO80_000968), nuoH (QMO80_001459); NADH-quinone oxidoreductase subunit I: QMO80_001458; NADH-quinone oxidoreductase subunit K: nuoK (QMO80_000965), nuoK (QMO80_001444); NADH-quinone oxidoreductase subunit L: nuoL (QMO80_000964).

Other genes on the map:
* ccoN (QMO80_005632): cytochrome c oxidase cbb3-type subunit I [K00404; EC 7.1.1.9]
* ccoO (QMO80_005631): cytochrome c oxidase cbb3-type subunit II [K00405]
* ccoP (QMO80_005629): cytochrome c oxidase cbb3-type subunit III [K00406]
* petA (QMO80_003854): ubiquinol-cytochrome c reductase iron-sulfur subunit [K00411; EC 7.1.1.8]
* cydX (QMO80_006328): cytochrome bd-I ubiquinol oxidase subunit X [K00424; EC 7.1.1.7]
* cydB (QMO80_006327): cytochrome bd ubiquinol oxidase subunit II [K00426; EC 7.1.1.7]
* QMO80_001091: RNA degradosome polyphosphate kinase [K00937; EC 2.7.4.1]
* ppa (QMO80_002885): inorganic pyrophosphatase [K01507; EC 3.6.1.1]
* atpA (QMO80_002928): F-type H+/Na+-transporting ATPase subunit alpha [K02111; EC 7.1.2.2, 7.2.2.1]
* atpD (QMO80_002930): F-type H+/Na+-transporting ATPase subunit beta [K02112; EC 7.1.2.2, 7.2.2.1]
* ctaD (QMO80_001615): cytochrome c oxidase subunit I [K02274; EC 7.1.1.9]
* ctaD (QMO80_004287): cytochrome c oxidase subunit I [K02274; EC 7.1.1.9]
* QMO80_004286: cytochrome c oxidase subunit II [K02275; EC 7.1.1.9]
* cyoA (QMO80_005250): cytochrome o ubiquinol oxidase subunit II [K02297; EC 7.1.1.3]
* cyoB (QMO80_005249): cytochrome o ubiquinol oxidase subunit I [K02298; EC 7.1.1.3]
* cyoC (QMO80_005248): cytochrome o ubiquinol oxidase subunit III [K02299]
* cyoD (QMO80_005247): cytochrome o ubiquinol oxidase subunit IV [K02300]
* ppk2 (QMO80_002057): polyphosphate kinase [K22468; EC 2.7.4.34]
* ppk2 (QMO80_002519): polyphosphate kinase [K22468; EC 2.7.4.34]
* ppk2 (QMO80_006085): polyphosphate kinase [K22468; EC 2.7.4.34]

Modules complete in this genome:
* Cytochrome c oxidase, cbb3-type (M00156)
* NADH:quinone oxidoreductase, prokaryotes (M00144)
* Succinate dehydrogenase, prokaryotes (M00149)
* Cytochrome bc1 complex respiratory unit (M00151)
* Cytochrome c oxidase, prokaryotes (M00155)
* Cytochrome o ubiquinol oxidase (M00417)
* F-type ATPase, prokaryotes and chloroplasts (M00157)
